One subsystem of Lactobacillus salivarius UCC118 (Tjmoutinho/Lactobacillus), a genome-scale metabolic model of Ligilactobacillus salivarius UCC118: 8 reactions and 10 genes.
The model file names no subsystems; reactions are grouped by the subsystem or pathway that their identifiers have in BiGG, VMH, KEGG or MetaCyc, so a group may be only a fragment of its pathway.

reaction | equation | compartment | EC | gene rule | PMID
Nicotinamide amidohydrolase | H2O + Nicotinamide -> NH3 + Niacin | cytosol | 3.5.1.19, 3.5.1.4 | 362948_._14_._peg_._1593 or 362948_._14_._peg_._70 | -
Nicotinate D-ribonucleotide:diphosphate phosphoribosyltransferase | PPi + Nicotinate ribonucleotide <-> PRPP + Niacin | cytosol | 2.4.2.11 | 362948_._14_._peg_._1335 or 362948_._14_._peg_._25 or 362948_._14_._peg_._71 | -
Nicotinate-nucleotide:pyrophosphate phosphoribosyltransferase (carboxylating) | H+ + PRPP + Quinolinate -> CO2 + PPi + Nicotinate ribonucleotide | cytosol | 2.4.2.19 | 362948_._14_._peg_._1384 | -
ATP:nicotinamide-nucleotide adenylyltransferase | ATP + Nicotinate ribonucleotide <-> PPi + Deamido-NAD | cytosol | 2.7.7.1, 2.7.7.18 | 362948_._14_._peg_._578 or 362948_._14_._peg_._578 | -
deamido-NAD+:ammonia ligase (AMP-forming) | ATP + NH3 + Deamido-NAD -> NAD + PPi + AMP + 2 H+ | cytosol | 6.3.1.5, 6.3.5.1 | 362948_._14_._peg_._1334 | -
ATP:N-ribosylnicotinamide 5'-phosphotransferase | ATP + N-Ribosylnicotinamide <-> ADP + H+ + Nicotinamide ribonucleotide | cytosol | 2.7.1.22 | 362948_._14_._peg_._654 | -
ATP:nicotinamide-nucleotide adenylyltransferase | ATP + Nicotinamide ribonucleotide <-> NAD + PPi | cytosol | 2.7.7.1, 2.7.7.18 | 362948_._14_._peg_._578 | -
ATP:NAD+ 2'-phosphotransferase | ATP + NAD <-> NADP + ADP + H+ | cytosol | 2.7.1.23 | 362948_._14_._peg_._1379 | -

Genes: 362948_._14_._peg_._1384, 362948_._14_._peg_._1593, 362948_._14_._peg_._70, 362948_._14_._peg_._578, 362948_._14_._peg_._1335, 362948_._14_._peg_._25, 362948_._14_._peg_._71, 362948_._14_._peg_._654, 362948_._14_._peg_._1379, 362948_._14_._peg_._1334

Subsystem: Nicotinate and nicotinamide metabolism